Oxidoreduction of electron transfer metabolites in an organism that the file does not name
Subsystem of Published model iAI549, a genome-scale metabolic model of an organism that the file does not name. It holds 1 reaction and 29 genes.
The model file names no subsystems; reactions are grouped by the subsystem or pathway that their identifiers have in BiGG, VMH, KEGG or MetaCyc, so a group may be only a fragment of its pathway.

reaction | equation | compartment | EC | gene rule | PMID
NADH6: NADH dehydrogenase ubiquinone 8 35 protons | 4.5 H [cytosol] + Nicotinamide adenine dinucleotide reduced [cytosol] + Ubiquinone 8 [cytosol] => 3.5 H [extra_organism] + NAD+ [cytosol] + Ubiquinol 8 [cytosol] | several | 1.6.5.3 | (35 and 36 and 37 and 38) or (249 and 250 and 251 and 252 and 253 and 254 and 255 and 256 and 257 and 258 and 259) or 149 or (241 and 242 and 243) or 91 or (185 and 186 and 187) or (391 and 392 and 393 and 394 and 395 and 396) | -